Aromatic Acid Breakdown in Corynebacterium ammoniagenes DSM 20306 DSM 20306 9 6
Subsystem of EMBL GEMs Corynebacterium ammoniagenes DSM 20306 DSM 20306 9 6, a genome-scale metabolic model of Corynebacterium ammoniagenes DSM 20306 DSM 20306 9 6. It holds 3 reactions and 4 genes.
The model file names no subsystems; reactions are grouped by the subsystem or pathway that their identifiers have in BiGG, VMH, KEGG or MetaCyc, so a group may be only a fragment of its pathway.

1. HPA permease (3HOXPACt2pp)
   H+ [periplasm] + 3 Hydroxyphenylacetic acid [periplasm] → H+ [cytosol] + 3 Hydroxyphenylacetic acid [cytosol]
   Genes: WP_003849554.1

2. HPA monooxygenase (3HPAOX), EC 1.14.14.9
   H+ + NADH + O2 + 3 Hydroxyphenylacetic acid → H2O + NAD+ + 3-4-Dihydroxyphenylacetate  (cytosol)
   Genes: WP_003847122.1 and WP_040355343.1

3. Phenylacetic acid transport via outer membrane porin (PACt1)
   Phenylacetic acid [extracellular space] ⇌ Phenylacetic acid [periplasm]
   Genes: WP_003849533.1